Clostridium_difficile_CD196_SEED_model (yw595/SEED): Amino sugar and nucleotide sugar metabolism
Organism: Clostridioides difficile CD196
16 reactions and 13 genes.
The model file names no subsystems; reactions are grouped by the subsystem or pathway that their identifiers have in BiGG, VMH, KEGG or MetaCyc, so a group may be only a fragment of its pathway.

reaction | equation | compartment | EC | gene rule | PMID
Acetyl-CoA:D-glucosamine-1-phosphate N-acetyltransferase | Acetyl-CoA + D-Glucosamine1-phosphate -> CoA + H+ + N-Acetyl-D-glucosamine1-phosphate | cytosol | 2.3.1.4 | peg.3472 | -
UTP:N-acetyl-alpha-D-glucosamine-1-phosphate uridylyltransferase | UTP + N-Acetyl-D-glucosamine1-phosphate <-> PPi + UDP-N-acetylglucosamine | cytosol | 2.7.7.23 | peg.3472 | -
UDP-N-acetyl-D-glucosamine 2-epimerase | H2O + UDP-N-acetylglucosamine <-> UDP + N-Acetyl-D-mannosamine | cytosol | 5.1.3.14 | peg.950 | -
ATP:N-acyl-D-mannosamine 6-phosphotransferase | ATP + N-Acetyl-D-mannosamine <-> ADP + N-Acetylmannosamine 6-phosphate | cytosol | 2.7.1.60 | peg.2195 | -
N-Acetyl-D-glucosamine 6-phosphate 2-epimerase | N-Acetyl-D-glucosamine 6-phosphate <-> N-Acetylmannosamine 6-phosphate | cytosol | 5.1.3.9 | peg.2200 | -
N-Acetylneuraminate pyruvate-lyase | Neu5Ac <-> Pyruvate + N-Acetyl-D-mannosamine | cytosol | 2.7.1.59, 4.1.3.3, 4.2.1.66 | peg.2199 | -
N-Acetylneuraminate pyruvate-lyase (pyruvate-phosphorylating) | H2O + Phosphoenolpyruvate + N-Acetyl-D-mannosamine -> Phosphate + H+ + Neu5Ac | cytosol | 2.5.1.56 | AUTOCOMPLETION | -
rxn01953 | UDP + N-Acetyl-D-mannosamine <-> H2O + UDP-N-acetyl-D-mannosamine | cytosol | 3.1.4.- | AUTOCOMPLETION | -
UDP-N-acetyl-D-glucosamine 2-epimerase | UDP-N-acetylglucosamine <-> UDP-N-acetyl-D-mannosamine | cytosol | 5.1.3.14 | peg.950 | -
UDP-N-acetyl-D-glucosamine 4-epimerase | UDP-N-acetylglucosamine <-> UDP-N-acetyl-D-galactosamine | cytosol | 5.1.3.7 | peg.2676 | -
Phosphoenolpyruvate:UDP-N-acetyl-D-glucosamine | UDP-N-acetylglucosamine + Phosphoenolpyruvate <-> Phosphate + H+ + UDP-N-acetylglucosamine enolpyruvate | cytosol | 2.5.1.7 | peg.137 | -
UDP-N-acetylmuramate:NADP+ oxidoreductase | NADPH + H+ + UDP-N-acetylglucosamine enolpyruvate -> NADP + UDP-MurNAc | cytosol | 1.1.1.158, 1.3.1.98 | peg.3336 | -
N-Acetyl-D-glucosamine-6-phosphate amidohydrolase | H2O + N-Acetyl-D-glucosamine 6-phosphate <-> Acetate + D-Glucosamine phosphate | cytosol | 3.5.1.25 | (peg.925) or (peg.3389) | -
D-Glucosamine 1-phosphate 1,6-phosphomutase | D-Glucosamine1-phosphate <-> D-Glucosamine phosphate | cytosol | 5.4.2.2 | peg.133 | -
D-Glucosamine-6-phosphate ketol-isomerase(deaminating) | H2O + D-Glucosamine phosphate -> NH3 + D-fructose-6-phosphate | cytosol | 3.5.99.6 | peg.926 | -
Acetyl-CoA:D-glucosamine N-acetyltransferase | Acetyl-CoA + GLUM <-> CoA + H+ + N-Acetyl-D-glucosamine | cytosol | 2.3.1.3 | AUTOCOMPLETION | -